One subsystem of Generated by homology with MetaCyc database (JunGeng/Microbiota-D3), a genome-scale metabolic model of an organism or community that the file does not name: 3 reactions and 3 genes.

reaction | equation | compartment | EC | gene rule | PMID
cob(I)alamin-dependent methionine synthase | 5-METHYL-THF-GLU-N + L-homocysteine → L-methionine + H4PteGlun | system | 2.1.1.13 | WP_012739612.1 | -
aspartate kinase;aspartokinase | ATP + L-aspartate → ADP + L-aspartyl-4-phosphate | system | 2.7.2.4 | WP_012738644.1 | -
aspartate semialdehyde dehydrogenase;aspartate-beta-semialdehyde dehydrogenase;aspartate-semialdehyde dehydrogenase | L-aspartate 4-semialdehyde + NADP+ + phosphate ⇌ L-aspartyl-4-phosphate + NADPH + H+ | system | 1.2.1.11 | WP_012739480.1 | -

Subsystem: L-methionine biosynthesis IV (archaea)